Pathway: O-Antigen nucleotide sugar biosynthesis - Bacillus subtilis subsp. subtilis AG1839
KEGG pathway bsut00541
Organism: Bacillus subtilis subsp. subtilis AG1839 (Prokaryotes > Bacteria > Bacilli > Bacillus)
Genes are placed on KEGG's reference pathway by orthology. The organism may not use every step.
Class: Metabolism > Glycan biosynthesis and metabolism

dTDP-L-Rha biosynthesis, Glc-1P => dTDP-L-Rha (module M00793, complete in this genome)
Step 1: D-Glucose 1-phosphate => dTDP-glucose. dTTP + D-Glucose 1-phosphate <=> Diphosphate + dTDP-glucose (R02328, EC 2.7.7.24). Catalysed by glucose-1-phosphate thymidylyltransferase: spsI (BSUB_04020).
Step 2: dTDP-glucose => dTDP-4-oxo-6-deoxy-D-glucose. dTDP-glucose <=> dTDP-4-oxo-6-deoxy-D-glucose + H2O (R06513, EC 4.2.1.46). Catalysed by dTDP-glucose 4,6-dehydratase: spsJ (BSUB_04019).
Step 3: dTDP-4-oxo-6-deoxy-D-glucose <=> dTDP-4-dehydro-beta-L-rhamnose (R06514, EC 5.1.3.13). Catalysed by dTDP-4-dehydrorhamnose 3,5-epimerase: spsL (BSUB_04017).
Step 4: dTDP-4-dehydro-beta-L-rhamnose => dTDP-L-rhamnose. dTDP-L-rhamnose + NADP+ <=> dTDP-4-dehydro-beta-L-rhamnose + NADPH + H+ (R02777, EC 1.1.1.133). Catalysed by dTDP-4-dehydrorhamnose reductase: spsK (BSUB_04018).

Further reactions
UDP-glucose => UDP-glucuronate. UDP-glucose + H2O + 2 NAD+ <=> UDP-glucuronate + 2 NADH + 2 H+ (R00286, EC 1.1.1.22). Catalysed by UDPglucose 6-dehydrogenase: ytcA (BSUB_03276), tuaD (BSUB_03789), ugd (BSUB_03856).
D-Glucose 1-phosphate <=> CDP-glucose. CTP + D-Glucose 1-phosphate <=> Diphosphate + CDP-glucose (R00956, EC 2.7.7.33). Catalysed by glucose-1-phosphate cytidylyltransferase: yfnH (BSUB_00801).
UDP-N-acetyl-alpha-D-glucosamine <=> UDP-N-acetyl-D-mannosamine (R00420, EC 5.1.3.14). Catalysed by UDP-N-acetylglucosamine 2-epimerase (non-hydrolysing): mnaA (BSUB_03797).
D-Glucose 1-phosphate <=> UDP-glucose. UTP + D-Glucose 1-phosphate <=> Diphosphate + UDP-glucose (R00289, EC 2.7.7.9). Catalysed by UTP--glucose-1-phosphate uridylyltransferase: yngB (BSUB_01956), ytdA (BSUB_03275), gtaB (BSUB_03798), BSUB_03802.
N-Acetyl-alpha-D-glucosamine 1-phosphate => UDP-N-acetyl-alpha-D-glucosamine. UTP + N-Acetyl-alpha-D-glucosamine 1-phosphate <=> Diphosphate + UDP-N-acetyl-alpha-D-glucosamine (R00416, EC 2.7.7.23). Catalysed by bifunctional UDP-N-acetylglucosamine pyrophosphorylase / glucosamine-1-phosphate N-acetyltransferase: gcaD (BSUB_00061).

Modules complete in this genome
dTDP-L-Rha biosynthesis, Glc-1P => dTDP-L-Rha (M00793)
